AGORA2 Acinetobacter baumannii NIPH 615: Glycerophospholipid metabolism (part 2 of 2)
Organism: Acinetobacter baumannii NIPH 615
182 reactions and 24 genes.

- 1-isotetradecanoyl-sn-glycerol 3-phosphate (12-methyl-tridecanoyl, iso-C14) + fa1coa,Iso-C14:0 CoA Isotetradecanoyl-CoA → CoA + H+ + 1,2-diisotetradecanoyl-sn-glycerol 3-phosphate (12-methyl-tridecanoyl, iso-C14) in the cytosol. isotetradecanoyl-1-acylglycerol-3-phosphate O-acyltransferase (EC 2.3.1.51), encoded by F978_RS19580 or F978_RS17580. MetaNetX MNXR28673.
- CTP + H+ + 1,2-diisotetradecanoyl-sn-glycerol 3-phosphate (12-methyl-tridecanoyl, iso-C14) → CDP-1,2-diisotetradecanoylglycerol (12-methyl-tridecanoyl, iso-C14) + Diphosphate in the cytosol. isotetradecanoyl-phosphatidate cytidylyltransferase (EC 2.7.7.41), encoded by F978_RS13660. MetaNetX MNXR80503.
- CDP-1,2-diisotetradecanoylglycerol (12-methyl-tridecanoyl, iso-C14) + Glycerol 3-phosphate → CMP + H+ + Phosphatidylglycerophosphate (12-methyltridecanoyl, iso-C14) in the cytosol. isotetradecanoyl-CDPdiacylglycerolsn-glycerol-3-phosphate 3-phosphatidyltransferase (EC 2.7.8.5), encoded by F978_RS05275. MetaNetX MNXR28718.
- H2O + Phosphatidylglycerophosphate (12-methyltridecanoyl, iso-C14) → Phosphatidylglycerol (12-methyltridecanoyl, iso-C14) + phosphate in the cytosol. isotetradecanoyl-Phosphatidylglycerophosphate phosphohydrolase (EC 3.1.3.27), encoded by F978_RS21035. MetaNetX MNXR28724.
- CDP-1,2-diisotetradecanoylglycerol (12-methyl-tridecanoyl, iso-C14) + L-serine → CMP + H+ + Phosphatidylserine (12-methyl-tridecanoyl, iso-C14) in the cytosol. isotetradecanoyl-CDPdiacylglycerol-serine O-phosphatidyltransferase (EC 2.7.8.8), encoded by F978_RS22990. MetaNetX MNXR28685.
- H+ + Phosphatidylserine (12-methyl-tridecanoyl, iso-C14) → CO2 + Phosphatidylethanolamine (12-methyl-tridecanoyl, iso-C14) in the cytosol. isotetradecanoyl-phosphatidylserine decarboxylase (EC 4.1.1.65), encoded by F978_RS21095. MetaNetX MNXR28691.
- Glycerol 3-phosphate + H+ + fa3coa,Iso-C15:0 CoA Isopentadecanoyl-CoA → 1-isopentadecanoyl-sn-glycerol 3-phosphate (13-methyl-tetradecanoyl, iso-C15) + CoA in the cytosol. isopentadecanoyl-glycerol-3-phosphate O-acyltransferase (EC 2.3.1.15), encoded by F978_RS22610. MetaNetX MNXR28665.
- 1-isopentadecanoyl-sn-glycerol 3-phosphate (13-methyl-tetradecanoyl, iso-C15) + fa3coa,Iso-C15:0 CoA Isopentadecanoyl-CoA → CoA + H+ + 1,2-diisopentadecanoyl-sn-glycerol 3-phosphate (13-methyl-tetradecanoyl, iso-C15) in the cytosol. isopentadecanoyl-1-acylglycerol-3-phosphate O-acyltransferase (EC 2.3.1.51), encoded by F978_RS17580 or F978_RS19580. MetaNetX MNXR28674.
- CTP + H+ + 1,2-diisopentadecanoyl-sn-glycerol 3-phosphate (13-methyl-tetradecanoyl, iso-C15) → CDP-1,2-diisopentadecanoylglycerol (13-methyl-tetradecanoyl, iso-C15) + Diphosphate in the cytosol. isopentadecanoyl-phosphatidate cytidylyltransferase (EC 2.7.7.41), encoded by F978_RS13660. MetaNetX MNXR80504.
- CDP-1,2-diisopentadecanoylglycerol (13-methyl-tetradecanoyl, iso-C15) + Glycerol 3-phosphate → CMP + H+ + Phosphatidylglycerophosphate (13-methyltetradecanoyl, iso-C15) in the cytosol. isopentadecanoyl-CDPdiacylglycerolsn-glycerol-3-phosphate 3-phosphatidyltransferase (EC 2.7.8.5), encoded by F978_RS05275. MetaNetX MNXR28719.
- H2O + Phosphatidylglycerophosphate (13-methyltetradecanoyl, iso-C15) → Phosphatidylglycerol (13-methyltetradecanoyl, iso-C15) + phosphate in the cytosol. isopentadecanoyl-Phosphatidylglycerophosphate phosphohydrolase (EC 3.1.3.27), encoded by F978_RS21035. MetaNetX MNXR28725.
- CDP-1,2-diisopentadecanoylglycerol (13-methyl-tetradecanoyl, iso-C15) + L-serine → CMP + H+ + Phosphatidylserine (13-methyl-tetradecanoyl, iso-C15) in the cytosol. isopentadecanoyl-CDPdiacylglycerol-serine O-phosphatidyltransferase (EC 2.7.8.8), encoded by F978_RS22990. MetaNetX MNXR28686.
- H+ + Phosphatidylserine (13-methyl-tetradecanoyl, iso-C15) → CO2 + Phosphatidylethanolamine (13-methyl-tetradecanoyl, iso-C15) in the cytosol. isopentadecanoyl-phosphatidylserine decarboxylase (EC 4.1.1.65), encoded by F978_RS21095. MetaNetX MNXR28692.
- Glycerol 3-phosphate + H+ + fa6coa,Iso-C16:0 CoA Isohexadecanoyl-CoA → 1-isohexadecanoyl-sn-glycerol 3-phosphate (14-methyl-pentadecanoyl, iso-C16) + CoA in the cytosol. isohexadecanoyl-glycerol-3-phosphate O-acyltransferase (EC 2.3.1.15), encoded by F978_RS22610. MetaNetX MNXR28667.
- 1-isohexadecanoyl-sn-glycerol 3-phosphate (14-methyl-pentadecanoyl, iso-C16) + fa6coa,Iso-C16:0 CoA Isohexadecanoyl-CoA → CoA + H+ + 1,2-diisohexadecanoyl-sn-glycerol 3-phosphate (14-methyl-pentadecanoyl, iso-C16) in the cytosol. isohexadecanoyl-1-acylglycerol-3-phosphate O-acyltransferase (EC 2.3.1.51), encoded by F978_RS19580 or F978_RS17580. MetaNetX MNXR28676.
- CTP + H+ + 1,2-diisohexadecanoyl-sn-glycerol 3-phosphate (14-methyl-pentadecanoyl, iso-C16) → CDP-1,2-diisohexadecanoylglycerol (14-methyl-pentadecanoyl, iso-C16) + Diphosphate in the cytosol. isohexadecanoyl-phosphatidate cytidylyltransferase (EC 2.7.7.41), encoded by F978_RS13660. MetaNetX MNXR80506.
- CDP-1,2-diisohexadecanoylglycerol (14-methyl-pentadecanoyl, iso-C16) + Glycerol 3-phosphate → CMP + H+ + Phosphatidylglycerophosphate (14-methylpentadecanoyl, iso-C16) in the cytosol. isohexadecanoyl-CDPdiacylglycerolsn-glycerol-3-phosphate 3-phosphatidyltransferase (EC 2.7.8.5), encoded by F978_RS05275. MetaNetX MNXR28721.
- H2O + Phosphatidylglycerophosphate (14-methylpentadecanoyl, iso-C16) → Phosphatidylglycerol (14-methylpentadecanoyl, iso-C16) + phosphate in the cytosol. isohexadecanoyl-Phosphatidylglycerophosphate phosphohydrolase (EC 3.1.3.27), encoded by F978_RS21035. MetaNetX MNXR28727.
- CDP-1,2-diisohexadecanoylglycerol (14-methyl-pentadecanoyl, iso-C16) + L-serine → CMP + H+ + Phosphatidylserine (14-methyl-pentadecanoyl, iso-C16) in the cytosol. isohexadecanoyl-CDPdiacylglycerol-serine O-phosphatidyltransferase (EC 2.7.8.8), encoded by F978_RS22990. MetaNetX MNXR28688.
- H+ + Phosphatidylserine (14-methyl-pentadecanoyl, iso-C16) → CO2 + Phosphatidylethanolamine (14-methyl-pentadecanoyl, iso-C16) in the cytosol. isohexadecanoyl-phosphatidylserine decarboxylase (EC 4.1.1.65), encoded by F978_RS21095. MetaNetX MNXR28694.
- Glycerol 3-phosphate + fa11coa, Iso-C17:0 CoA Isoheptadecanoyl-CoA → 1-isoheptadecanoyl-sn-glycerol 3-phosphate (15-methyl-hexadecanoyl, iso-C17) + CoA in the cytosol. isoheptadecanoyl-glycerol-3-phosphate O-acyltransferase (EC 2.3.1.15), encoded by F978_RS22610. MetaNetX MNXR28662.
- 1-isoheptadecanoyl-sn-glycerol 3-phosphate (15-methyl-hexadecanoyl, iso-C17) + fa11coa, Iso-C17:0 CoA Isoheptadecanoyl-CoA → CoA + 1,2-diisoheptadecanoyl-sn-glycerol 3-phosphate (15-methyl-hexadecanoyl, iso-C17) in the cytosol. isoheptadecanoyl-1-acylglycerol-3-phosphate O-acyltransferase (EC 2.3.1.51), encoded by F978_RS17580 or F978_RS19580. MetaNetX MNXR28672.
- CTP + H+ + 1,2-diisoheptadecanoyl-sn-glycerol 3-phosphate (15-methyl-hexadecanoyl, iso-C17) → CDP-1,2-diisoheptadecanoylglycerol (15-methyl-hexadecanoyl, iso-C17) + Diphosphate in the cytosol. isoheptadecanoyl-phosphatidate cytidylyltransferase (EC 2.7.7.41), encoded by F978_RS13660. MetaNetX MNXR80501.
- CDP-1,2-diisoheptadecanoylglycerol (15-methyl-hexadecanoyl, iso-C17) + Glycerol 3-phosphate → CMP + H+ + Phosphatidylglycerophosphate (15-methyl-hexadecanoyl, iso-C17) in the cytosol. isoheptadecanoyl-CDPdiacylglycerolsn-glycerol-3-phosphate 3-phosphatidyltransferase (EC 2.7.8.5), encoded by F978_RS05275. MetaNetX MNXR28716.
- H2O + Phosphatidylglycerophosphate (15-methyl-hexadecanoyl, iso-C17) → Phosphatidylglycerol (15-methyl-hexadecanoyl, iso-C17) + phosphate in the cytosol. isoheptadecanoyl-Phosphatidylglycerophosphate phosphohydrolase (EC 3.1.3.27), encoded by F978_RS21035. MetaNetX MNXR28722.
- CDP-1,2-diisoheptadecanoylglycerol (15-methyl-hexadecanoyl, iso-C17) + L-serine → CMP + H+ + Phosphatidylserine (15-methyl-hexadecanoyl, iso-C17) in the cytosol. isoheptadecanoyl-CDPdiacylglycerol-serine O-phosphatidyltransferase (EC 2.7.8.8), encoded by F978_RS22990. MetaNetX MNXR28683.
- H+ + Phosphatidylserine (15-methyl-hexadecanoyl, iso-C17) → CO2 + Phosphatidylethanolamine (15-methyl-hexadecanoyl, iso-C17) in the cytosol. isoheptadecanoyl-phosphatidylserine decarboxylase (EC 4.1.1.65), encoded by F978_RS21095. MetaNetX MNXR28689.
- Glycerol 3-phosphate + NAD+ ⇌ Dihydroxyacetone phosphate + H+ + NADH in the cytosol. Glycerol-3-Phosphate Dehydrogenase (NAD) (EC 1.1.1.94), encoded by F978_RS15210. MetaNetX MNXR2438.
- Dihydroxyacetone phosphate + H2O → glycerone + phosphate in the cytosol. Alkaline Phosphatase (EC 3.1.3.1), encoded by F978_RS06095. MetaNetX MNXR662.
- Glycerol 3-phosphate + NADP+ → Dihydroxyacetone phosphate + H+ + NADPH in the cytosol. glycerol-3-phosphate dehydrogenase (NADP) (EC 1.1.1.94), encoded by F978_RS15210. Rhea 11099; KEGG R00844; MetaNetX MNXR99877.
- Glycerol 3-phosphate + Ubiquinone-8 → Dihydroxyacetone phosphate + Ubiquinol-8 in the cytosol. glycerol-3-phosphate dehydrogenase (ubiquinone-8) (EC 1.1.99.5), encoded by F978_RS17150. MetaNetX MNXR69074.
- Glycerol 3-phosphate + Menaquinone 8 → Dihydroxyacetone phosphate + Menaquinol 8 in the cytosol. glycerol-3-phosphate dehydrogenase (menaquinone-8) (EC 1.1.99.5), encoded by F978_RS17150. MetaNetX MNXR26706.
- 2-Demethylmenaquinone 8 + Glycerol 3-phosphate → 2-Demethylmenaquinol 8 + Dihydroxyacetone phosphate in the cytosol. glycerol-3-phosphate dehydrogenase (demethylmenaquinone-8) (EC 1.1.99.5), encoded by F978_RS17150. MetaNetX MNXR69075.
- FAD + Glycerol 3-phosphate → Dihydroxyacetone phosphate + FADH2 in the cytosol. glycerol 3 phosphate dehydrogenase FAD irreversible, encoded by F978_RS17150.
- CDP-1,2-ditetradecanoylglycerol + L-serine → CMP + H+ + phosphatidylserine (ditetradecanoyl, n-C14:0) in the cytosol. Phosphatidylserine syntase (n-C14:0) (EC 2.7.8.8), encoded by F978_RS22990. MetaNetX MNXR69813.
- H+ + phosphatidylserine (ditetradecanoyl, n-C14:0) → CO2 + phosphatidylethanolamine (ditetradecanoyl, n-C14:0) in the cytosol. Phosphatidylserine decarboxylase (n-C14:0) (EC 4.1.1.65), encoded by F978_RS21095. MetaNetX MNXR69802.
- ATP + CoA + Pimelate → AMP + Pimeloyl-CoA + Diphosphate in the cytosol. 6-carboxyhexanoate-CoA ligase (EC 6.2.1.14), no gene assigned. MetaNetX MNXR1141.
- 1,2-Diacyl-sn-glycerol (didodecanoyl, n-C12:0) + ATP → ADP + H+ + 1,2-didodecanoyl-sn-glycerol 3-phosphate in the cytosol. diacylglycerol kinase (n-C12:0) (EC 2.7.1.107), encoded by F978_RS17120. MetaNetX MNXR94179.
- 1,2-Diacyl-sn-glycerol (ditetradecanoyl, n-C14:0) + ATP → ADP + H+ + 1,2-ditetradecanoyl-sn-glycerol 3-phosphate in the cytosol. diacylglycerol kinase (n-C14:0) (EC 2.7.1.107), encoded by F978_RS17120. MetaNetX MNXR94180.
- 1,2-Diacyl-sn-glycerol (ditetradec-7-enoyl, n-C14:1) + ATP → ADP + H+ + 1,2-ditetradec-7-enoyl-sn-glycerol 3-phosphate in the cytosol. diacylglycerol kinase (n-C14:1) (EC 2.7.1.107), encoded by F978_RS17120. MetaNetX MNXR94181.
- 1,2-Diacyl-sn-glycerol (dihexadecanoyl, n-C16:0) + ATP → ADP + H+ + 1,2-dihexadecanoyl-sn-glycerol 3-phosphate in the cytosol. diacylglycerol kinase (n-C16:0) (EC 2.7.1.107), encoded by F978_RS17120. MetaNetX MNXR82117.
- 1,2-Diacyl-sn-glycerol (dihexadec-9-enoyl, n-C16:1) + ATP → ADP + H+ + 1,2-dihexadec-9-enoyl-sn-glycerol 3-phosphate in the cytosol. diacylglycerol kinase (n-C16:1) (EC 2.7.1.107), encoded by F978_RS17120. MetaNetX MNXR94182.
- 1,2-Diacyl-sn-glycerol (dioctadecanoyl, n-C18:0) + ATP → ADP + H+ + 1,2-dioctadecanoyl-sn-glycerol 3-phosphate in the cytosol. diacylglycerol kinase (n-C18:0) (EC 2.7.1.107), encoded by F978_RS17120. MetaNetX MNXR94183.
- 1,2-Diacyl-sn-glycerol (dioctadec-11-enoyl, n-C18:1) + ATP → ADP + H+ + 1,2-dioctadec-11-enoyl-sn-glycerol 3-phosphate in the cytosol. diacylglycerol kinase (n-C18:1) (EC 2.7.1.107), encoded by F978_RS17120. MetaNetX MNXR94184.
- sn-Glycero-3-phosphocholine + H2O → Choline + Glycerol 3-phosphate + H+ in the cytosol. Glycerophosphodiester Phosphodiesterase (Glycerophosphocholine) (EC 3.1.4.2, 3.1.4.46), encoded by F978_RS04675 or F978_RS18255 or F978_RS17110. Rhea 16064; KEGG R01030; MetaNetX MNXR100410.
- 1,2-Dianteisoheptadecanoyl-sn-glycerol + ATP → ADP + H+ + 1,2-dianteisoheptadecanoyl-sn-glycerol 3-phosphate (14-methyl-hexadecanoyl, anteiso-C17) in the cytosol. anteisoheptadecanoyl-Diacylglycerol kinase (EC 2.7.1.107), encoded by F978_RS17120. MetaNetX MNXR28711.
- 1,2-Dianteisopentadecanoyl-sn-glycerol + ATP → ADP + H+ + 1,2-dianteisopentadecanoyl-sn-glycerol 3-phosphate (12-methyl-tetradecanoyl, anteiso-C15) in the cytosol. anteisopentadecanoyl-Diacylglycerol kinase (EC 2.7.1.107), encoded by F978_RS17120. MetaNetX MNXR28714.
- 1,2-Diisoheptadecanoyl-sn-glycerol + ATP → ADP + H+ + 1,2-diisoheptadecanoyl-sn-glycerol 3-phosphate (15-methyl-hexadecanoyl, iso-C17) in the cytosol. isoheptadecanoyl-Diacylglycerol kinase (EC 2.7.1.107), encoded by F978_RS17120. MetaNetX MNXR28710.
- 1,2-Diisohexadecanoyl-sn-glycerol + ATP → ADP + H+ + 1,2-diisohexadecanoyl-sn-glycerol 3-phosphate (14-methyl-pentadecanoyl, iso-C16) in the cytosol. isohexadecanoyl-Diacylglycerol kinase (EC 2.7.1.107), encoded by F978_RS17120. MetaNetX MNXR28715.
- 1,2-Diisopentadecanoyl-sn-glycerol + ATP → ADP + H+ + 1,2-diisopentadecanoyl-sn-glycerol 3-phosphate (13-methyl-tetradecanoyl, iso-C15) in the cytosol. isopentadecanoyl-Diacylglycerol kinase (EC 2.7.1.107), encoded by F978_RS17120. MetaNetX MNXR28713.
- 1,2-Diisotetradecanoyl-sn-glycerol + ATP → ADP + H+ + 1,2-diisotetradecanoyl-sn-glycerol 3-phosphate (12-methyl-tridecanoyl, iso-C14) in the cytosol. isotetradecanoyl-Diacylglycerol kinase (EC 2.7.1.107), encoded by F978_RS17120. MetaNetX MNXR28712.
- 1-Acyl-sn-glycero-3-phosphoethanolamine (n-C12:0) + H2O → laurate + sn-Glycero-3-phosphoethanolamine + H+ in the cytosol. Lysophospholipase L1 (2-acylglycerophosphoethanolamine, n-C12:0) (EC 3.1.1.5), encoded by F978_RS13940 or F978_RS15710 or F978_RS14350 or F978_RS15480. MetaNetX MNXR94194.
- sn-Glycero-3-phosphoethanolamine + H2O → Ethanolamine + Glycerol 3-phosphate + H+ in the cytosol. Glycerophosphodiester phosphodiesterase (Glycerophosphoethanolamine) (EC 3.1.4.46), encoded by F978_RS17110 or F978_RS18255 or F978_RS04675. MetaNetX MNXR2803.
- 1-Acyl-sn-glycero-3-phosphoethanolamine (n-C14:0) + H2O → sn-Glycero-3-phosphoethanolamine + H+ + tetradecanoate (n-C14:0) in the cytosol. Lysophospholipase L1 (2-acylglycerophosphoethanolamine, n-C14:0) (EC 3.1.1.5), encoded by F978_RS15480 or F978_RS15710 or F978_RS14350 or F978_RS13940. MetaNetX MNXR3277.
- 1-Acyl-sn-glycero-3-phosphoethanolamine (n-C14:1) + H2O → sn-Glycero-3-phosphoethanolamine + H+ + tetradecenoate (n-C14:1) in the cytosol. Lysophospholipase L1 (2-acylglycerophosphoethanolamine, n-C14:1) (EC 3.1.1.5), encoded by F978_RS13940 or F978_RS14350 or F978_RS15710 or F978_RS15480. MetaNetX MNXR94195.
- 1-Acyl-sn-glycero-3-phosphoethanolamine (n-C16:0) + H2O → sn-Glycero-3-phosphoethanolamine + H+ + Hexadecanoate (n-C16:0) in the cytosol. Lysophospholipase L1 (2-acylglycerophosphoethanolamine, n-C16:0) (EC 3.1.1.5), encoded by F978_RS15480 or F978_RS14350 or F978_RS15710 or F978_RS13940. MetaNetX MNXR3279.
- 1-Acyl-sn-glycero-3-phosphoethanolamine (n-C16:1) + H2O → sn-Glycero-3-phosphoethanolamine + H+ + Hexadecenoate (n-C16:1) in the cytosol. Lysophospholipase L1 (2-acylglycerophosphoethanolamine, n-C16:1) (EC 3.1.1.5), encoded by F978_RS15710 or F978_RS14350 or F978_RS13940 or F978_RS15480. MetaNetX MNXR94196.
- 1-Acyl-sn-glycero-3-phosphoethanolamine (n-C18:0) + H2O → sn-Glycero-3-phosphoethanolamine + H+ + octadecanoate (n-C18:0) in the cytosol. Lysophospholipase L1 (2-acylglycerophosphoethanolamine, n-C18:0) (EC 3.1.1.5), encoded by F978_RS15480 or F978_RS13940 or F978_RS15710 or F978_RS14350. MetaNetX MNXR80382.
- 1-Acyl-sn-glycero-3-phosphoethanolamine (n-C18:1) + H2O → sn-Glycero-3-phosphoethanolamine + H+ + octadecenoate (n-C18:1) in the cytosol. Lysophospholipase L1 (2-acylglycerophosphoethanolamine, n-C18:1) (EC 3.1.1.5), encoded by F978_RS15480 or F978_RS13940 or F978_RS14350 or F978_RS15710. MetaNetX MNXR80383.
- 1-Acyl-sn-glycero-3-phosphoglycerol (n-C12:0) + H2O → laurate + Glycerophosphoglycerol + H+ in the cytosol. Lysophospholipase L1 (2-acylglycerophosphoglycerol, n-C12:0) (EC 3.1.1.5), encoded by F978_RS15480 or F978_RS13940 or F978_RS15710 or F978_RS14350. MetaNetX MNXR94197.
- Glycerophosphoglycerol + H2O → Glycerol 3-phosphate + Glycerol + H+ in the cytosol. Glycerophosphodiester phosphodiesterase (Glycerophosphoglycerol) (EC 3.1.4.46), encoded by F978_RS04675 or F978_RS17110 or F978_RS18255. MetaNetX MNXR69183.
- 1-Acyl-sn-glycero-3-phosphoglycerol (n-C14:0) + H2O → Glycerophosphoglycerol + H+ + tetradecanoate (n-C14:0) in the cytosol. Lysophospholipase L1 (2-acylglycerophosphoglycerol, n-C14:0) (EC 3.1.1.5), encoded by F978_RS13940 or F978_RS15710 or F978_RS14350 or F978_RS15480. MetaNetX MNXR94198.
- 1-Acyl-sn-glycero-3-phosphoglycerol (n-C14:1) + H2O → Glycerophosphoglycerol + H+ + tetradecenoate (n-C14:1) in the cytosol. Lysophospholipase L1 (2-acylglycerophosphoglycerol, n-C14:1) (EC 3.1.1.5), encoded by F978_RS15480 or F978_RS13940 or F978_RS14350 or F978_RS15710. MetaNetX MNXR94199.
- 1-Acyl-sn-glycero-3-phosphoglycerol (n-C16:0) + H2O → Glycerophosphoglycerol + H+ + Hexadecanoate (n-C16:0) in the cytosol. Lysophospholipase L1 (2-acylglycerophosphoglycerol, n-C16:0) (EC 3.1.1.5), encoded by F978_RS15480 or F978_RS13940 or F978_RS14350 or F978_RS15710. MetaNetX MNXR94200.
- 1-Acyl-sn-glycero-3-phosphoglycerol (n-C16:1) + H2O → Glycerophosphoglycerol + H+ + Hexadecenoate (n-C16:1) in the cytosol. Lysophospholipase L1 (2-acylglycerophosphoglycerol, n-C16:1) (EC 3.1.1.5), encoded by F978_RS15480 or F978_RS13940 or F978_RS14350 or F978_RS15710. MetaNetX MNXR94201.
- 1-Acyl-sn-glycero-3-phosphoglycerol (n-C18:0) + H2O → Glycerophosphoglycerol + H+ + octadecanoate (n-C18:0) in the cytosol. Lysophospholipase L1 (2-acylglycerophosphoglycerol, n-C18:0) (EC 3.1.1.5), encoded by F978_RS15710 or F978_RS14350 or F978_RS13940 or F978_RS15480. MetaNetX MNXR94202.
- 1-Acyl-sn-glycero-3-phosphoglycerol (n-C18:1) + H2O → Glycerophosphoglycerol + H+ + octadecenoate (n-C18:1) in the cytosol. Lysophospholipase L1 (2-acylglycerophosphoglycerol, n-C18:1) (EC 3.1.1.5), encoded by F978_RS15480 or F978_RS13940 or F978_RS15710 or F978_RS14350. MetaNetX MNXR69346.
- 2-dodecanoyl-sn-glycerol 3-phosphate + H2O → laurate + Glycerol 3-phosphate + 2 H+ in the cytosol. Lysophospholipase L2 (2-acylglycerophosphotidate, n-C12:0) (EC 3.1.1.5), encoded by F978_RS15710 or F978_RS14350 or F978_RS13940 or F978_RS15480. MetaNetX MNXR69347.
- 2-tetradecanoyl-sn-glycerol 3-phosphate + H2O → Glycerol 3-phosphate + 2 H+ + tetradecanoate (n-C14:0) in the cytosol. Lysophospholipase L2 (2-acylglycerophosphotidate, n-C14:0) (EC 3.1.1.5), encoded by F978_RS14350 or F978_RS15710 or F978_RS13940 or F978_RS15480. MetaNetX MNXR69348.
- 2-tetradec-7-enoyl-sn-glycerol 3-phosphate + H2O → Glycerol 3-phosphate + 2 H+ + tetradecenoate (n-C14:1) in the cytosol. Lysophospholipase L2 (2-acylglycerophosphotidate, n-C14:1) (EC 3.1.1.5), encoded by F978_RS13940 or F978_RS15710 or F978_RS14350 or F978_RS15480. MetaNetX MNXR69349.
- 2-hexadecanoyl-sn-glycerol 3-phosphate + H2O → Glycerol 3-phosphate + 2 H+ + Hexadecanoate (n-C16:0) in the cytosol. Lysophospholipase L2 (2-acylglycerophosphotidate, n-C16:0) (EC 3.1.1.5), encoded by F978_RS15480 or F978_RS14350 or F978_RS15710 or F978_RS13940. MetaNetX MNXR83224.
- 2-hexadec-9-enoyl-sn-glycerol 3-phosphate + H2O → Glycerol 3-phosphate + 2 H+ + Hexadecenoate (n-C16:1) in the cytosol. Lysophospholipase L2 (2-acylglycerophosphotidate, n-C16:1) (EC 3.1.1.5), encoded by F978_RS15480 or F978_RS15710 or F978_RS14350 or F978_RS13940. MetaNetX MNXR80385.
- 2-octadecanoyl-sn-glycerol 3-phosphate + H2O → Glycerol 3-phosphate + 2 H+ + octadecanoate (n-C18:0) in the cytosol. Lysophospholipase L2 (2-acylglycerophosphotidate, n-C18:0) (EC 3.1.1.5), encoded by F978_RS15480 or F978_RS14350 or F978_RS15710 or F978_RS13940. MetaNetX MNXR83225.
- 2-octadec-11-enoyl-sn-glycerol 3-phosphate + H2O → Glycerol 3-phosphate + 2 H+ + octadecenoate (n-C18:1) in the cytosol. Lysophospholipase L2 (2-acylglycerophosphotidate, n-C18:1) (EC 3.1.1.5), encoded by F978_RS14350 or F978_RS15710 or F978_RS13940 or F978_RS15480. MetaNetX MNXR69352.
- 2-Acyl-sn-glycero-3-phosphoethanolamine (n-C12:0) + H2O → laurate + sn-Glycero-3-phosphoethanolamine + H+ in the cytosol. Lysophospholipase L2 (2-acylglycerophosphoethanolamine, n-C12:0) (EC 3.1.1.5), encoded by F978_RS15480 or F978_RS14350 or F978_RS15710 or F978_RS13940. MetaNetX MNXR94217.
- 2-Acyl-sn-glycero-3-phosphoethanolamine (n-C14:0) + H2O → sn-Glycero-3-phosphoethanolamine + H+ + tetradecanoate (n-C14:0) in the cytosol. Lysophospholipase L2 (2-acylglycerophosphoethanolamine, n-C14:0) (EC 3.1.1.5), encoded by F978_RS13940 or F978_RS15710 or F978_RS14350 or F978_RS15480. MetaNetX MNXR3312.
- 2-Acyl-sn-glycero-3-phosphoethanolamine (n-C14:1) + H2O → sn-Glycero-3-phosphoethanolamine + H+ + tetradecenoate (n-C14:1) in the cytosol. Lysophospholipase L2 (2-acylglycerophosphoethanolamine, n-C14:1) (EC 3.1.1.5), encoded by F978_RS15480 or F978_RS14350 or F978_RS15710 or F978_RS13940. MetaNetX MNXR94218.
- 2-Acyl-sn-glycero-3-phosphoethanolamine (n-C16:0) + H2O → sn-Glycero-3-phosphoethanolamine + H+ + Hexadecanoate (n-C16:0) in the cytosol. Lysophospholipase L2 (2-acylglycerophosphoethanolamine, n-C16:0) (EC 3.1.1.5), encoded by F978_RS15710 or F978_RS14350 or F978_RS13940 or F978_RS15480. MetaNetX MNXR69370.
- 2-Acyl-sn-glycero-3-phosphoethanolamine (n-C16:1) + H2O → sn-Glycero-3-phosphoethanolamine + H+ + Hexadecenoate (n-C16:1) in the cytosol. Lysophospholipase L2 (2-acylglycerophosphoethanolamine, n-C16:1) (EC 3.1.1.5), encoded by F978_RS15710 or F978_RS14350 or F978_RS13940 or F978_RS15480. MetaNetX MNXR94219.
- 2-Acyl-sn-glycero-3-phosphoethanolamine (n-C18:0) + H2O → sn-Glycero-3-phosphoethanolamine + H+ + octadecanoate (n-C18:0) in the cytosol. Lysophospholipase L2 (2-acylglycerophosphoethanolamine, n-C18:0) (EC 3.1.1.5), encoded by F978_RS15480 or F978_RS15710 or F978_RS14350 or F978_RS13940. MetaNetX MNXR69371.
- 2-Acyl-sn-glycero-3-phosphoethanolamine (n-C18:1) + H2O → sn-Glycero-3-phosphoethanolamine + H+ + octadecenoate (n-C18:1) in the cytosol. Lysophospholipase L2 (2-acylglycerophosphoethanolamine, n-C18:1) (EC 3.1.1.5), encoded by F978_RS13940 or F978_RS14350 or F978_RS15710 or F978_RS15480. MetaNetX MNXR94220.
- 2-Acyl-sn-glycero-3-phosphoglycerol (n-C12:0) + H2O → laurate + Glycerophosphoglycerol + H+ in the cytosol. Lysophospholipase L2 (2-acylglycerophosphoglycerol, n-C12:0) (EC 3.1.1.5), encoded by F978_RS15480 or F978_RS13940 or F978_RS15710 or F978_RS14350. MetaNetX MNXR94221.
- 2-Acyl-sn-glycero-3-phosphoglycerol (n-C14:0) + H2O → Glycerophosphoglycerol + H+ + tetradecanoate (n-C14:0) in the cytosol. Lysophospholipase L2 (2-acylglycerophosphoglycerol, n-C14:0) (EC 3.1.1.5), encoded by F978_RS15480 or F978_RS13940 or F978_RS14350 or F978_RS15710. MetaNetX MNXR94222.
- 2-Acyl-sn-glycero-3-phosphoglycerol (n-C14:1) + H2O → Glycerophosphoglycerol + H+ + tetradecenoate (n-C14:1) in the cytosol. Lysophospholipase L2 (2-acylglycerophosphoglycerol, n-C14:1) (EC 3.1.1.5), encoded by F978_RS15480 or F978_RS13940 or F978_RS14350 or F978_RS15710. MetaNetX MNXR94223.
- 2-Acyl-sn-glycero-3-phosphoglycerol (n-C16:0) + H2O → Glycerophosphoglycerol + H+ + Hexadecanoate (n-C16:0) in the cytosol. Lysophospholipase L2 (2-acylglycerophosphoglycerol, n-C16:0) (EC 3.1.1.5), encoded by F978_RS15480 or F978_RS13940 or F978_RS15710 or F978_RS14350. MetaNetX MNXR94224.
- 2-Acyl-sn-glycero-3-phosphoglycerol (n-C16:1) + H2O → Glycerophosphoglycerol + H+ + Hexadecenoate (n-C16:1) in the cytosol. Lysophospholipase L2 (2-acylglycerophosphoglycerol, n-C16:1) (EC 3.1.1.5), encoded by F978_RS15480 or F978_RS14350 or F978_RS15710 or F978_RS13940. MetaNetX MNXR94225.
- 2-Acyl-sn-glycero-3-phosphoglycerol (n-C18:0) + H2O → Glycerophosphoglycerol + H+ + octadecanoate (n-C18:0) in the cytosol. Lysophospholipase L2 (2-acylglycerophosphoglycerol, n-C18:0) (EC 3.1.1.5), encoded by F978_RS13940 or F978_RS14350 or F978_RS15710 or F978_RS15480. MetaNetX MNXR94226.
- 2-Acyl-sn-glycero-3-phosphoglycerol (n-C18:1) + H2O → Glycerophosphoglycerol + H+ + octadecenoate (n-C18:1) in the cytosol. Lysophospholipase L2 (2-acylglycerophosphoglycerol, n-C18:1) (EC 3.1.1.5), encoded by F978_RS13940 or F978_RS15710 or F978_RS14350 or F978_RS15480. MetaNetX MNXR94227.